One subsystem of Escherichia coli str. K-12 substr. MG1655 merged with RP_model_1_1 (brsynth/rptools), a genome-scale metabolic model of Escherichia coli K-12: 10 reactions and 7 genes.
The model file names no subsystems; reactions are grouped by the subsystem or pathway that their identifiers have in BiGG, VMH, KEGG or MetaCyc, so a group may be only a fragment of its pathway.

reaction | equation | compartment | EC | gene rule | PMID
R1D0E6BA2 | H(+) + pyruvate + D-glyceraldehyde 3-phosphate -> CO2 + 1-deoxy-D-xylulose 5-phosphate | cytoplasm | 2.2.1.7 | DXS_ECOLI | -
R718431EF | ATP + pyridoxamine -> H(+) + pyridoxamine 5'-phosphate + ADP | cytoplasm | 2.7.1.35 | PDXK_ECOLI | -
R47BD1A4 | H2O + pyridoxamine 5'-phosphate + O2 -> NH4(+) + pyridoxal 5'-phosphate + H2O2 | cytoplasm | 1.4.3.5 | PDXH_ECOLI | -
RE1E9863A | ATP + pyridoxal -> H(+) + pyridoxal 5'-phosphate + ADP | cytoplasm | 2.7.1.35 | PDXK_ECOLI or PDXY_ECOLI | -
RE9474F1A | 2 H(+) + NADH + 4-phospho-D-erythronate <-> H2O + D-erythrose 4-phosphate + NAD(+) | cytoplasm | 1.2.1.72 | E4PD_ECOLI | -
RCB88A99D | 4-phospho-D-erythronate + NAD(+) <-> H(+) + NADH + (R)-3-hydroxy-2-oxo-4-phosphonooxybutanoate | cytoplasm | 1.1.1.290 | PDXB_ECOLI | -
RB62274B5 | (R)-3-hydroxy-2-oxo-4-phosphonooxybutanoate + L-glutamate <-> 2-oxoglutarate + 4-(phosphonooxy)-L-threonine | cytoplasm | 2.6.1.52 | SERC_ECOLI | -
R40B2620 | H2O + pyridoxine 5'-phosphate(2-) -> pyridoxine + phosphate | cytoplasm | 3.1.3.74 | - | -
R74E65BB2 | ATP + pyridoxine -> H(+) + pyridoxine 5'-phosphate(2-) + ADP | cytoplasm | 2.7.1.35 | PDXK_ECOLI | -
R9A4262A | O2 + pyridoxine 5'-phosphate(2-) -> pyridoxal 5'-phosphate + H2O2 | cytoplasm | 1.4.3.5 | PDXH_ECOLI | -

Subsystem: seed:Pyridoxin (Vitamin B6) Biosynthesis/Erythrose4P and Deoxyxylulose5P to Pyridoxal5P